698950.3 (emmamglass/bacterialvaginosis_interactions): Cysteine and methionine metabolism
Organism: Gardnerella vaginalis 284V
15 reactions and 16 genes.
The model file names no subsystems; reactions are grouped by the subsystem or pathway that their identifiers have in BiGG, VMH, KEGG or MetaCyc, so a group may be only a fragment of its pathway.
Identifiers like gvh:HMPREF9231_0845 are KEGG genes, often of other species, which seem to stand in for this genome's matching genes.

1. 3-Mercaptolactate:NAD+ oxidoreductase (rxn02228_c), EC 1.1.1.27
   3-Mercaptolactate + NAD ⇌ Mercaptopyruvate + NADH + H+  (cytosol)
   Genes: gvh:HMPREF9231_0845 or gvg:HMPREF0421_20527

2. CGT (rxn34671_c), EC 2.6.1.1, 2.6.1.3
   L-Glutamate + Mercaptopyruvate ⇌ 2-Oxoglutarate + L-Cysteine  (cytosol)
   Genes: gvg:HMPREF0421_20325

3. L-Cysteate:2-oxoglutarate aminotransferase (rxn33740_c), EC 2.6.1.1
   L-Cysteate + 2-Oxoglutarate ⇌ 3-Sulfopyruvate + L-Glutamate  (cytosol)
   Genes: gvg:HMPREF0421_20325

4. 3-Sulfino-L-Alanine:2-Oxoglutarate Aminotransferase (rxn33295_c), EC 2.6.1.1
   3-Sulfinoalanine + 2-Oxoglutarate ⇌ 3-Sulfinopyruvate + L-Glutamate  (cytosol)
   Genes: gvg:HMPREF0421_20325

5. Serine Acetyltransferase (rxn27109_c), EC 2.3.1.30
   Acetyl-CoA + L-Serine ⇌ CoA + O-Acetyl-L-serine  (cytosol)
   Genes: gvh:HMPREF9231_0552 or mpl:Mpal_1220

6. Cysteine Synthase (rxn32343_c), EC 2.5.1.47, 2.5.1.65
   H2S + O-Acetyl-L-serine → Acetate + L-Cysteine  (cytosol)
   Genes: gvh:HMPREF9231_0553 or pfla:Pflav_073950

7. L-Serine hydro-lyase (deaminating) (rxn00426_c), EC 4.3.1.17
   L-Serine ⇌ Dehydroalanine + H2O  (cytosol)
   Genes: gvg:HMPREF0421_20456

8. 5'-methylthioadenosine nucleosidase (rxn30734_c), EC 3.2.2.16, 3.2.2.9
   H2O + 5-Methylthioadenosine ⇌ 5-Methylthio-D-ribose + Adenine  (cytosol)
   Genes: gvh:HMPREF9231_1176 or gvg:HMPREF0421_20349

9. S-Adenosyl-L-homocysteine homocysteinylribohydrolase (rxn00143_c), EC 3.2.2.9
   H2O + S-Adenosyl-homocysteine ⇌ S-Ribosylhomocysteine + Adenine  (cytosol)
   Genes: gvh:HMPREF9231_1176 or gvg:HMPREF0421_20349

10. S-(5-deoxy-D-ribos-5-yl)-L-homocysteine homocysteine-lyase[(4S)-4,5-dihydroxypentan-2,3-dione-forming] (rxn14169_c), EC 4.4.1.21
   S-Ribosylhomocysteine → N-(3-Oxododecanoyl)homoserine lactone + Homocysteine  (cytosol)
   Genes: gvg:HMPREF0421_20913

11. 5-Methyltetrahydrofolate:L-homocysteine S-methyltransferase (rxn35345_c), EC 2.1.1.13
   5-Methyltetrahydrofolate + Homocysteine ⇌ L-Methionine + Tetrahydrofolate  (cytosol)
   Genes: daa:AKL17_2636

12. Methionine Adenosyltransferase (rxn28979_c), EC 2.5.1.6
   L-Methionine + H2O + ATP → S-Adenosyl-L-methionine + Phosphate + PPi + H+  (cytosol)
   Genes: gvh:HMPREF9231_0802

13. DNA (cytosine-5-)-methyltransferase (rxn35283_c), EC 2.1.1.37
   DNA cytosine + S-Adenosyl-L-methionine ⇌ S-Adenosyl-homocysteine + DNA 5-methylcytosine + H+  (cytosol)
   Genes: ank:AnaeK_3948

14. ADENOSYLHOMOCYSTEINASE-RXN (rxn33400_c), EC 3.3.1.1
   H2O + S-Adenosyl-homocysteine ⇌ Homocysteine + Adenosine  (cytosol)
   Genes: gvg:HMPREF0421_20382

15. 5-Methyltetrahydropteroyltriglutamate---Homocysteine S-Methyltransferase (rxn35284_c), EC 2.1.1.14
   Homocysteine + 5-Methyltetrahydropteroyltri-L-glutamate → L-Methionine + Tetrahydropteroyltri-L-glutamate  (cytosol)
   Genes: gvh:HMPREF9231_0819